Polyprenyl Metabolism in Lactobacillus mucosae LM1
Subsystem of EMBL GEMs Lactobacillus mucosae LM1, a genome-scale metabolic model of Lactobacillus mucosae LM1. It holds 3 reactions and 1 gene.
The model file names no subsystems; reactions are grouped by the subsystem or pathway that their identifiers have in BiGG, VMH, KEGG or MetaCyc, so a group may be only a fragment of its pathway.

- Farnesyl diphosphate + 7 Isopentenyl diphosphate → 7 Diphosphate + All trans Decaprenyl diphosphate in the cytosol. Decaprenyl synthase (EC 2.5.1.91), no gene assigned.
- Isopentenyl diphosphate + All trans Decaprenyl diphosphate → Diphosphate + Undecaprenyl diphosphate in the cytosol. Undecaprenyl-diphosphate synthase, encoded by WP_006499133.1.
- 2-C-methyl-D-erythritol 2,4-cyclodiphosphate + H+ → 1-hydroxy-2-methyl-2-(E)-butenyl 4-diphosphate + H2O in the cytosol. 2C-methyl-D-erythritol 2,4 cyclodiphosphate dehydratase, no gene assigned.